Quorum sensing - Cronobacter sakazakii ATCC BAA-894
KEGG pathway esa02024
Organism: Cronobacter sakazakii ATCC BAA-894 (Prokaryotes > Bacteria > Enterobacteria > Cronobacter)
Projected from a reference pathway through KEGG orthologs, so not all of it need apply to this organism.
Class: Cellular Processes > Cellular community - prokaryotes

Quorum sensing (QS) is a regulatory system that allows bacteria to share information about cell density and adjust gene expression accordingly. All QS bacteria produce and release chemical signal molecules called autoinducers (AIs) that increase in concentration as a function of cell density. The most commonly studied AIs belong to one of the following three categories: acylated homoserine lactones, also referred to as AI-1, used by Gram-negative bacteria; peptide signals, used by Gram-positive bacteria; and AI-2, used by both Gram-negative and Gram-positive bacteria. QS can be divided into at least 4 steps: production of AIs by the bacterial cell; release of AIs, either actively or passively, into the surrounding environment; recognition of AIs by specific receptors; and leading to changes in gene regulation once they exceed a threshold concentration. The processes controlled by QS include virulence, competence, conjugation, antibiotic production, motility, sporulation, and biofilm formation.

## Interactions and regulation (reference wiring, genes placed by orthology)
* ESA_00706 [glrK] activates ESA_00708 [glrR] by phosphorylation.
* ESA_00581 [luxS] is linked to R-THMF (relation type not given).
* ESA_01587 [rpfF] is linked to ESA_01588 [gmr] via cis-2-Dodecenoic acid.
* ESA_01588 [gmr] acts indirectly on ESA_03758 [bapA].
* ESA_04376 [crp] induces expression of ESA_00092 [zur].

## Genes
* ESA_00581: hypothetical protein [K07173; EC 4.4.1.21]
* ESA_00182: hypothetical protein [K03666]
* ESA_01562: hypothetical protein [K01657; EC 4.1.3.27]
* ESA_02591: hypothetical protein [K01626; EC 2.5.1.54]
* ESA_00653: hypothetical protein [K01626; EC 2.5.1.54]
* ESA_02104: hypothetical protein [K01626; EC 2.5.1.54]
* ESA_00706: hypothetical protein [K07711; EC 2.7.13.3]
* ESA_00708: hypothetical protein [K07715]
* ESA_01337: hypothetical protein [K02403]
* ESA_01338: hypothetical protein [K02402]
* ESA_02645: hypothetical protein [K07667]
* ESA_01307: hypothetical protein [K07782]
* ESA_01933: hypothetical protein [K02055]
* ESA_01929: hypothetical protein [K02053]
* ESA_01931: hypothetical protein [K02054]
* ESA_01932: hypothetical protein [K02052]
* ESA_04281: hypothetical protein [K01999]
* ESA_04284: hypothetical protein [K01997]
* ESA_04285: hypothetical protein [K01998]
* ESA_04286: hypothetical protein [K01995]
* ESA_04287: hypothetical protein [K01996]
* ESA_01247: hypothetical protein [K07781]
* ESA_01587: hypothetical protein [K13816]
* ESA_01588: hypothetical protein [K14051; EC 3.1.4.52]
* ESA_03758: hypothetical protein [K20276]
* ESA_01455: hypothetical protein [K01897; EC 6.2.1.3]
* ESA_01297: hypothetical protein [K01897; EC 6.2.1.3]
* ESA_04376: hypothetical protein [K10914]
* ESA_00092: hypothetical protein [K09823]
* ESA_01575: hypothetical protein [K01497; EC 3.5.4.25]
* ESA_02888: hypothetical protein [K11752; EC 3.5.4.26, 1.1.1.193]
* ESA_02964: hypothetical protein [K09936]
* ESA_02965: hypothetical protein [K09936]
* ESA_01903: hypothetical protein [K09936]
* ESA_01696: hypothetical protein [K18139]
* ESA_01541: hypothetical protein [K15580]
* ESA_01658: hypothetical protein [K15580]
* ESA_02378: hypothetical protein [K15580]
* ESA_01542: hypothetical protein [K15581]
* ESA_01543: hypothetical protein [K15582]
* ESA_01544: hypothetical protein [K15583]
* ESA_01545: hypothetical protein [K10823]
* ESA_01893: hypothetical protein [K02035]
* ESA_01944: hypothetical protein [K02035]
* ESA_01895: hypothetical protein [K02033]
* ESA_01945: hypothetical protein [K02033]
* ESA_01894: hypothetical protein [K02034]
* ESA_01946: hypothetical protein [K02034]
* ESA_01947: hypothetical protein [K02031, K02032]
* ESA_03978: hypothetical protein [K03217]
* ESA_03698: hypothetical protein [K03073]
* ESA_03566: hypothetical protein [K03075]
* ESA_00027: hypothetical protein [K03076]
* ESA_02895: hypothetical protein [K03210]
* ESA_03240: hypothetical protein [K03070; EC 7.4.2.8]
* ESA_04273: hypothetical protein [K03110]
* ESA_04118: hypothetical protein [K03071]
* ESA_00645: hypothetical protein [K03106; EC 3.6.5.4]

## Compounds on the reference map, across all species
Oxygen; Orthophosphate; Sulfate; Succinate semialdehyde; 4-Aminobutanoate; L-Noradrenaline; L-Adrenaline; L-Fucose; N-Butyryl-L-homoserine lactone; N-(3-Oxooctanoyl)homoserine lactone; N-Heptanoylhomoserine lactone; N-(3-Hydroxy-7-cis-tetradecenoyl)homoserine lactone; 2-Heptyl-3-hydroxy-quinolone; AI-2; 3',5'-Cyclic diGMP; CAI-1; N-Acyl-L-homoserine lactone; cis-11-Methyl-2-dodecenoic acid; 2-Heptyl-4(1H)-quinolone; N-(4-Coumaroyl)-L-homoserine lactone; (4S)-4-Hydroxy-5-phosphooxypentane-2,3-dione; N-(3-Hydroxybutanoyl)-L-homoserine lactone; N-Hexanoyl-L-homoserine lactone; N-(3-Oxohexanoyl)-L-homoserine lactone; N-Octanoyl-L-homoserine lactone; N-3-Hydroxyoctanoyl-L-homoserine lactone; N-3-Oxo-dodecanoyl-L-homoserine lactone; cis-2-Dodecenoic acid; AIP-1; CSP; CSP; Blp; SHP2; SHP3; cCF10; iCF10; cAD1; iAD1; ComX pheromone; PhrA pentapeptide; PhrC pentapeptide; PhrE pentapeptide; PhrF pentapeptide; PhrG pentapeptide; PhrH pentapeptide; PhrK pentapeptide; NprX peptide; PapR peptide; AIP-2; AIP-3; AIP-4; AgrD peptide; AgrD1 peptide; GBAP; R-THMF

## Related pathways
* Flagellar assembly
